One subsystem of SRR9274944.asm1 (Gibbons-Lab/2021_microbiome_course_data), a genome-scale metabolic model of an organism or community that the file does not name: 6 reactions and 2 genes.
The model file names no subsystems; reactions are grouped by the subsystem or pathway that their identifiers have in BiGG, VMH, KEGG or MetaCyc, so a group may be only a fragment of its pathway.

- 4-Amino-5-hydroxymethyl-2-methylpyrimidine + CTP => 4-Amino-2-methyl-5-phosphomethylpyrimidine + CDP + H+ in the cytosol. Hydroxymethylpyrimidine kinase (CTP), encoded by k141_28_336.
- 4-Amino-5-hydroxymethyl-2-methylpyrimidine + UTP => 4-Amino-2-methyl-5-phosphomethylpyrimidine + H+ + UDP in the cytosol. Hydroxymethylpyrimidine kinase (UTP), encoded by k141_28_336.
- 4-Amino-5-hydroxymethyl-2-methylpyrimidine + GTP => 4-Amino-2-methyl-5-phosphomethylpyrimidine + GDP + H+ in the cytosol. Hydroxymethylpyrimidine kinase (GTP), encoded by k141_28_336.
- D-4'-Phosphopantothenate + CTP + L-Cysteine => N-((R)-4-Phosphopantothenoyl)-L-cysteine + CDP + H+ + Phosphate in the cytosol. Phosphopantothenate-cysteine ligase (EC 6.3.2.5), encoded by k141_25_196.
- 5-amino-1-(5-phospho-D-ribosyl)imidazole => 5-hydroxybenzimidazole + Formate + Ammonium + Phosphate in the cytosol. 5-hydroxybenzimidazole synthase, no gene assigned.
- 5-hydroxybenzimidazole + 2 S-Adenosyl-L-methionine + NADPH => 2 S-Adenosyl-L-homocysteine + 5,6-Dimethylbenzimidazole + H2O + H+ + NADP+ in the cytosol. 5-hydroxybenzimidazole methyltransferase, no gene assigned.

Genes: k141_28_336, k141_25_196

Subsystem: Vitamins and Cofactor Biosynthesis